Escherichia coli str. K-12 substr. MG1655 (NBISweden/workshop_omics_integration): Cofactor and Prosthetic Group Biosynthesis
Organism: Escherichia coli str. K-12 substr. MG1655
219 reactions and 179 genes.

reaction | equation | compartment | EC | gene rule | PMID
ACPS1: Acyl-carrier protein synthase | Apoprotein + CoA => Acyl carrier protein + H+ + Adenosine 3',5'-bisphosphate | cytosol | 2.7.8.7 | acpT or acpS | -
ADCS: 4-amino-4-deoxychorismate synthase | Chorismate + L-Glutamine => 4-amino-4-deoxychorismate + L-Glutamate | cytosol | 2.6.1.85 | pabA and pabB | -
ADCL: 4-aminobenzoate synthase | 4-amino-4-deoxychorismate => 4-Aminobenzoate + H+ + Pyruvate | cytosol | 4.1.3.38 | pabC | -
DHPS2: Dihydropteroate synthase | 4-Aminobenzoate + 6-hydroxymethyl-dihydropterin pyrophosphate => Dihydropteroate + Diphosphate | cytosol | 2.5.1.15 | folP | -
DHFS: Dihydrofolate synthase | ATP + Dihydropteroate + L-Glutamate => ADP + 7,8-Dihydrofolate + H+ + Phosphate | cytosol | 6.3.2.12, 6.3.2.17 | folC | -
DHFR: Dihydrofolate reductase | 7,8-Dihydrofolate + H+ + NADPH <=> NADP+ + 5,6,7,8-Tetrahydrofolate | cytosol | 1.5.1.3 | folM or folA | -
DXPS: 1-deoxy-D-xylulose 5-phosphate synthase | Glyceraldehyde 3-phosphate + H+ + Pyruvate => CO2 + 1-deoxy-D-xylulose 5-phosphate | cytosol | 2.2.1.7 | dxs | -
DXPRIi: 1-deoxy-D-xylulose reductoisomerase | 1-deoxy-D-xylulose 5-phosphate + H+ + NADPH => 2-C-methyl-D-erythritol 4-phosphate + NADP+ | cytosol | 1.1.1.267 | dxr | -
MEPCT: 2-C-methyl-D-erythritol 4-phosphate cytidylyltransferase | 2-C-methyl-D-erythritol 4-phosphate + CTP + H+ => 4-(cytidine 5'-diphospho)-2-C-methyl-D-erythritol + Diphosphate | cytosol | 2.7.7.60 | ispD | -
CDPMEK: 4-(cytidine 5'-diphospho)-2-C-methyl-D-erythritol kinase | 4-(cytidine 5'-diphospho)-2-C-methyl-D-erythritol + ATP => 2-phospho-4-(cytidine 5'-diphospho)-2-C-methyl-D-erythritol + ADP + H+ | cytosol | 2.7.1.148 | ispE | -
MECDPS: 2-C-methyl-D-erythritol 2,4-cyclodiphosphate synthase | 2-phospho-4-(cytidine 5'-diphospho)-2-C-methyl-D-erythritol => 2-C-methyl-D-erythritol 2,4-cyclodiphosphate + CMP | cytosol | 4.6.1.12 | ispF | -
MECDPDH5: 2C-methyl-D-erythritol 2,4 cyclodiphosphate dehydratase | 2-C-methyl-D-erythritol 2,4-cyclodiphosphate + 2 Flavodoxin reduced + H+ => 2 Flavodoxin semi oxidized + 1-hydroxy-2-methyl-2-(E)-butenyl 4-diphosphate + H2O | cytosol | - | (fldB and ispG) or (fldA and ispG) | -
DMPPS: 1-hydroxy-2-methyl-2-(E)-butenyl 4-diphosphate reductase (dmpp) | 1-hydroxy-2-methyl-2-(E)-butenyl 4-diphosphate + H+ + NADH => Dimethylallyl diphosphate + H2O + NAD+ | cytosol | 1.17.1.2 | ispH | -
DMATT: Dimethylallyltranstransferase | Dimethylallyl diphosphate + Isopentenyl diphosphate => Geranyl diphosphate + Diphosphate | cytosol | 2.5.1.1 | ispA | -
GRTT: Geranyltranstransferase | Geranyl diphosphate + Isopentenyl diphosphate => Farnesyl diphosphate + Diphosphate | cytosol | 2.5.1.10 | ispA | -
HEMEOS: Heme O synthase | Farnesyl diphosphate + H2O + Protoheme => Heme O + Diphosphate | cytosol | 2.5.1.- | cyoE | -
OCTDPS: Octaprenyl pyrophosphate synthase | Farnesyl diphosphate + 5 Isopentenyl diphosphate => All-trans-Octaprenyl diphosphate + 5 Diphosphate | cytosol | 2.5.1.90 | ispB | -
DHNAOT4: 1,4-dihydroxy-2-naphthoate octaprenyltransferase | 1,4-Dihydroxy-2-naphthoate + H+ + All-trans-Octaprenyl diphosphate => 2-Demethylmenaquinol 8 + CO2 + Diphosphate | cytosol | 2.5.1.74 | menA | -
AMMQLT8: S-adenosylmethione:2-demthylmenaquinole methyltransferase (menaquinone 8) | 2-Demethylmenaquinol 8 + S-Adenosyl-L-methionine => S-Adenosyl-L-homocysteine + H+ + Menaquinol 8 | cytosol | 2.1.1.163 | ubiE | -
HBZOPT: Hydroxybenzoate octaprenyltransferase | 4-Hydroxybenzoate + All-trans-Octaprenyl diphosphate => 3-Octaprenyl-4-hydroxybenzoate + Diphosphate | cytosol | 2.5.1.39 | ubiA | -
OPHBDC: Octaprenyl-hydroxybenzoate decarboxylase | 3-Octaprenyl-4-hydroxybenzoate + H+ => 2-Octaprenylphenol + CO2 | cytosol | 4.1.1.98 | ubiD and ubiX | -
OPHHX: 2-Octaprenylphenol hydroxylase | 2-Octaprenylphenol + 0.5 O2 => 2-Octaprenyl-6-hydroxyphenol | cytosol | - | ubiB | -
OHPHM: 2-octaprenyl-6-hydroxyphenol methylase | 2-Octaprenyl-6-hydroxyphenol + S-Adenosyl-L-methionine => 2-Octaprenyl-6-methoxyphenol + S-Adenosyl-L-homocysteine + H+ | cytosol | 2.1.1.222 | ubiG | -
OMPHHX: 2-octaprenyl-6-methoxyphenol hydroxylase | 2-Octaprenyl-6-methoxyphenol + 0.5 O2 => 2-Octaprenyl-6-methoxy-1,4-benzoquinol | cytosol | - | ubiH | -
OMBZLM: 2-Octaprenyl-6-methoxy-benzoquinol methylase | 2-Octaprenyl-6-methoxy-1,4-benzoquinol + S-Adenosyl-L-methionine => 2-Octaprenyl-3-methyl-6-methoxy- 1,4-benzoquinol + S-Adenosyl-L-homocysteine + H+ | cytosol | 2.1.1.201 | ubiE | -
OMMBLHX: 2-Octaprenyl-3-methyl-6-methoxy-1,4-benzoquinol hydroxylase | 2-Octaprenyl-3-methyl-6-methoxy- 1,4-benzoquinol + 0.5 O2 => 2-Octaprenyl-3-methyl-5-hydroxy-6-methoxy-1,4-benzoquinol | cytosol | - | ubiF | -
DMQMT: 3-Dimethylubiquinonol 3-methyltransferase | 2-Octaprenyl-3-methyl-5-hydroxy-6-methoxy-1,4-benzoquinol + S-Adenosyl-L-methionine => S-Adenosyl-L-homocysteine + H+ + Ubiquinol-8 | cytosol | 2.1.1.64 | ubiG | -
OMMBLHX3: 2-Octaprenyl-3-methyl-6-methoxy-1,4-benzoquinol hydroxylase (anaerobic) | 2-Octaprenyl-3-methyl-6-methoxy- 1,4-benzoquinol + 2 ATP + 3 H2O + NAD+ => 2-Octaprenyl-3-methyl-5-hydroxy-6-methoxy-1,4-benzoquinol + 2 ADP + 3 H+ + NADH + 2 Phosphate | cytosol | - | - | -
OMPHHX3: 2-octaprenyl-6-methoxyphenol hydroxylase (anaerobic) | 2-Octaprenyl-6-methoxyphenol + 2 ATP + 3 H2O + NAD+ => 2-Octaprenyl-6-methoxy-1,4-benzoquinol + 2 ADP + 3 H+ + NADH + 2 Phosphate | cytosol | - | - | -
OPHHX3: 2-Octaprenylphenol hydroxylase (anaerobic) | 2-Octaprenylphenol + 2 ATP + 3 H2O + NAD+ => 2-Octaprenyl-6-hydroxyphenol + 2 ADP + 3 H+ + NADH + 2 Phosphate | cytosol | - | - | -
UDCPDPS: Undecaprenyl diphosphate synthase | Farnesyl diphosphate + 8 Isopentenyl diphosphate => 8 Diphosphate + Undecaprenyl diphosphate | cytosol | 2.5.1, 2.5.1.31, 2.5.1. | ispU | -
IPDDI: Isopentenyl-diphosphate D-isomerase | Isopentenyl diphosphate <=> Dimethylallyl diphosphate | cytosol | 5.3.3.2 | idi | -
IPDPS: 1-hydroxy-2-methyl-2-(E)-butenyl 4-diphosphate reductase (ipdp) | 1-hydroxy-2-methyl-2-(E)-butenyl 4-diphosphate + H+ + NADH => H2O + Isopentenyl diphosphate + NAD+ | cytosol | 1.17.1.2 | ispH | -
PDX5PS: Pyridoxine 5'-phosphate synthase | 1-deoxy-D-xylulose 5-phosphate + NAD+ + O-Phospho-4-hydroxy-L-threonine => CO2 + 2 H2O + H+ + NADH + Pyridoxine 5'-phosphate + Phosphate | cytosol | - | pdxA and pdxJ | -
PDX5PO2: Pyridoxine 5'-phosphate oxidase (anaerboic | NAD+ + Pyridoxine 5'-phosphate => H+ + NADH + Pyridoxal 5'-phosphate | cytosol | - | - | -
ALATA_D2: D-alanine transaminase | D-Alanine + Pyridoxal 5'-phosphate => Pyridoxamine 5'-phosphate + Pyruvate | cytosol | - | glyA or ltaE | -
HYPOE: Hypothetical enyme | H2O + Pyridoxamine 5'-phosphate => Phosphate + Pyridoxamine | cytosol | 3.1.3.74 | - | -
PYDAMK: Pyridoxamine kinase | ATP + Pyridoxamine => ADP + H+ + Pyridoxamine 5'-phosphate | cytosol | 2.7.1.35 | pdxK | -
PYAM5PO: Pyridoxamine 5'-phosphate oxidase | H2O + O2 + Pyridoxamine 5'-phosphate => Hydrogen peroxide + Ammonium + Pyridoxal 5'-phosphate | cytosol | 1.4.3.5 | pdxH | -
ALATA_L2: Alanine transaminase | L-Alanine + Pyridoxal 5'-phosphate => Pyridoxamine 5'-phosphate + Pyruvate | cytosol | - | ltaE or glyA | -
PYDXPP: Pyridoxal 5-phosphate phosphatase | H2O + Pyridoxal 5'-phosphate => Phosphate + Pyridoxal | cytosol | 3.1.3.74 | yigL or cof or ybhA | -
PYDXK: Pyridoxal kinase | ATP + Pyridoxal => ADP + H+ + Pyridoxal 5'-phosphate | cytosol | 2.7.1.35 | pdxY or pdxK | -
PDX5POi: Pyridoxine 5'-phosphate oxidase | O2 + Pyridoxine 5'-phosphate => Hydrogen peroxide + Pyridoxal 5'-phosphate | cytosol | 1.4.3.5 | pdxH | -
PDXPP: Pyridoxine 5-phosphate phosphatase | H2O + Pyridoxine 5'-phosphate => Phosphate + Pyridoxine | cytosol | 3.1.3.74 | ybhA | -
PYDXNK: Pyridoxine kinase | ATP + Pyridoxine => ADP + H+ + Pyridoxine 5'-phosphate | cytosol | 2.7.1.35 | pdxK | -
THZPSN3: Thiazole phosphate synthesis | ATP + Dehydroglycine + 1-deoxy-D-xylulose 5-phosphate + H+ + IscS with bound sulfur + NADPH => 4-Methyl-5-(2-phosphoethyl)-thiazole + AMP + CO2 + 2 H2O + IscS sulfur acceptor protein + NADP+ + Diphosphate | cytosol | - | thiI and thiF and iscS and thiH and thiS | -
TMPPP: Thiamine-phosphate diphosphorylase | 2-Methyl-4-amino-5-hydroxymethylpyrimidine diphosphate + 4-Methyl-5-(2-phosphoethyl)-thiazole + H+ => Diphosphate + Thiamin monophosphate | cytosol | 2.5.1.3 | thiE | -
TMPK: Thiamine-phosphate kinase | ATP + Thiamin monophosphate => ADP + Thiamine diphosphate | cytosol | 2.7.4.16 | thiL | -
TDP: Thiamin pyrophosphatase | H2O + Thiamine diphosphate => H+ + Phosphate + Thiamin monophosphate | cytosol | 3.6.1, 3.6.1.-, 3.6.1.15 | nudJ | -
ThDPAT: ThDP adenylyl transferase | ADP + H+ + Thiamine diphosphate => Adenosine thiamine triphosphate + Phosphate | cytosol | 2.7.7 | - | -
ICYSDS: ISC Cysteine desulfuration | L-Cysteine + IscS sulfur acceptor protein => L-Alanine + IscS with bound sulfur | cytosol | - | iscS | -
AOXSr2: 8-amino-7-oxononanoate synthase | L-Alanine + Pimeloyl-[acyl-carrier protein] => 8-Amino-7-oxononanoate + Acyl carrier protein + CO2 | cytosol | 2.3.1.47 | bioF | -
AMAOTr: Adenosylmethionine-8-amino-7-oxononanoate transaminase | 8-Amino-7-oxononanoate + S-Adenosyl-L-methionine <=> S-Adenosyl-4-methylthio-2-oxobutanoate + 7,8-Diaminononanoate | cytosol | 2.6.1.62 | bioA | -
DBTS: Dethiobiotin synthase | ATP + CO2 + 7,8-Diaminononanoate => ADP + Dethiobiotin + 3 H+ + Phosphate | cytosol | 6.3.3.3 | bioD | -
BTS5: Biotin synthase | [2Fe-2S] iron-sulfur cluster + S-Adenosyl-L-methionine + Dethiobiotin => [2Fe-1S] desulfurated iron-sulfur cluster + Biotin + 5'-Deoxyadenosine + H+ + L-Methionine | cytosol | - | bioB | -
I2FE2SR: ISC [2Fe-2S] regeneration | [2Fe-1S] desulfurated iron-sulfur cluster + IscS with bound sulfur + IscU scaffold protein => 4 H+ + IscS sulfur acceptor protein + IscU with bound [2Fe-2S] cluster | cytosol | - | iscS and iscU | -
I2FE2SS2: ISC [2Fe-2S] Synthesis II | FADH2 + 2 Fe2+ + 2 IscS with bound sulfur + IscU with bound [2Fe-2S] cluster => FAD + 6 H+ + 2 IscS sulfur acceptor protein + IscU with two bound [2Fe-2S] clusters | cytosol | - | iscS and cyaY and iscU | -
I4FE4SR: ISC [4Fe-4S] Reduction | FADH2 + 2 H+ + IscU with two bound [2Fe-2S] clusters => FAD + IscU with bound [4Fe-4S] cluster | cytosol | - | iscU | -
I4FE4ST: ISC [4Fe-4S] Transfer | 4 H+ + IscU with bound [4Fe-4S] cluster => [4Fe-4S] iron-sulfur cluster + IscU scaffold protein | cytosol | - | iscA and iscU | -
FESD1s: Iron-sulfur cluster damage (peroxide, spontaneous) | 2 [4Fe-4S] iron-sulfur cluster + Hydrogen peroxide + 2 H+ => 2 [3Fe-4S] damaged iron-sulfur cluster + 2 Fe3+ + 2 H2O | cytosol | - | none (spontaneous) | -
FESR: Iron-sulfur cluster repair | [3Fe-4S] damaged iron-sulfur cluster + Fe2+ => [4Fe-4S] iron-sulfur cluster | cytosol | - | ytfE | -
FESD2s: Iron-sulfur cluster damage (nitrous oxide, spontaneous) | 2 [4Fe-4S] iron-sulfur cluster + 2 H+ + 2 Nitric oxide => 2 [3Fe-4S] damaged iron-sulfur cluster + 2 Fe3+ + H2O + Nitrous oxide | cytosol | - | none (spontaneous) | -
FE3Ri: Fe(III) reduction | FADH2 + 2 Fe3+ => FAD + 2 Fe2+ + 2 H+ | cytosol | - | fre | -
FCLT: Ferrochelatase | Fe2+ + Protoporphyrin => 2 H+ + Protoheme | cytosol | 4.99.1.1 | hemH | -
I2FE2SS: ISC [2Fe-2S] Synthesis | FADH2 + 2 Fe2+ + 2 IscS with bound sulfur + IscU scaffold protein => FAD + 6 H+ + 2 IscS sulfur acceptor protein + IscU with bound [2Fe-2S] cluster | cytosol | - | iscS and cyaY and iscU | -
I2FE2ST: ISC [2Fe-2S] Transfer | 4 H+ + IscU with bound [2Fe-2S] cluster => [2Fe-2S] iron-sulfur cluster + IscU scaffold protein | cytosol | - | iscA and iscU | -
S2FE2SS: SUF [2Fe-2S] Synthesis | ATP + FADH2 + 2 Fe2+ + H2O + SufBCD scaffold complex + 2 SufSE with bound sulfur => ADP + FAD + 7 H+ + Phosphate + SufBCD with bound [2Fe-2S] cluster + 2 SufSE sulfur acceptor complex | cytosol | - | sufE and sufC and cyaY and sufB and sufD and sufS | -
S2FE2SS2: SUF [2Fe-2S] Synthesis II | ATP + FADH2 + 2 Fe2+ + H2O + SufBCD with bound [2Fe-2S] cluster + 2 SufSE with bound sulfur => ADP + FAD + 7 H+ + Phosphate + SufBCD with two bound [2Fe-2S] clusters + 2 SufSE sulfur acceptor complex | cytosol | - | sufE and sufC and cyaY and sufB and sufD and sufS | -
S4FE4SR: SUF [4Fe-4S] Reduction | FADH2 + 2 H+ + SufBCD with two bound [2Fe-2S] clusters => FAD + SufBCD with bound [4Fe-4S] cluster | cytosol | - | sufC and sufB and sufD | -
S4FE4ST: SUF [4Fe-4S] Transfer | 4 H+ + SufBCD with bound [4Fe-4S] cluster => [4Fe-4S] iron-sulfur cluster + SufBCD scaffold complex | cytosol | - | sufC and sufA and sufB and sufD | -
LIPOS: Lipoate synthase | [4Fe-4S] iron-sulfur cluster + 2 S-Adenosyl-L-methionine + H+ + NAD+ + Octanoate (protein bound) => [2Fe-2S] iron-sulfur cluster + 2 5'-Deoxyadenosine + 2 Fe2+ + Lipoate (protein bound) + 2 L-Methionine + NADH | cytosol | - | lipA | -
5DOAN: 5'-deoxyadenosine nuclosidase | 5'-Deoxyadenosine + H2O => 5'-deoxyribose + Adenine | cytosol | - | mtn | -
SHCHF: Sirohydrochlorin ferrochelatase | Fe2+ + Sirohydrochlorin => 3 H+ + Siroheme | cytosol | 4.99.1.4 | cysG | -
S2FE2SR: SUF [2Fe-2S] regeneration | [2Fe-1S] desulfurated iron-sulfur cluster + ATP + H2O + SufBCD scaffold complex + SufSE with bound sulfur => ADP + 5 H+ + Phosphate + SufBCD with bound [2Fe-2S] cluster + SufSE sulfur acceptor complex | cytosol | - | sufE and sufC and sufB and sufD and sufS | -
S2FE2ST: SUF [2Fe-2S] Transfer | 4 H+ + SufBCD with bound [2Fe-2S] cluster => [2Fe-2S] iron-sulfur cluster + SufBCD scaffold complex | cytosol | - | sufC and sufA and sufB and sufD | -
SCYSDS: SUF Cysteine desulfuration | L-Cysteine + SufSE sulfur acceptor complex => L-Alanine + SufSE with bound sulfur | cytosol | - | sufE and sufS | -
MOADSUx: MoaD sulfuration (nadh, assumed) | IscS with bound sulfur + MoaD Protein with bound AMP + NADH => AMP + IscS sulfur acceptor protein + MoaD Protein with thiocarboxylate + NAD+ | cytosol | - | iscS and moaD | -
MPTS: Molybdopterin synthase | Cyclic pyranopterin monophosphate + Cu2+ + 2 MoaD Protein with thiocarboxylate => 5 H+ + 2 MoaD Protein with carboxylate + Molybdopterin | cytosol | - | moaD and moaE | -
MPTSS: Molybdopterin synthase sulfurylase | ATP + H+ + MoaD Protein with carboxylate => MoaD Protein with bound AMP + Diphosphate | cytosol | - | moeB | -
MPTAT: Molybdopterin adenylyltransferase | ATP + H+ + Molybdopterin => Adenylated molybdopterin + Diphosphate | cytosol | 2.7.7.75 | mog | -
BMOCOS: Bis-molybdenum cofactor synthase | Molybdenum cofactor + Adenylated molybdopterin => AMP + Bis-molybdenum cofactor + Cu2+ | cytosol | - | moeA | -
BMOGDS1: Bis-molybdopterin guanine dinucleotide synthase (single GDP) | Bis-molybdenum cofactor + GTP + H+ => Bis-molybdopterin mono-guanine dinucleotide + Diphosphate | cytosol | - | mobA or (mobA and mobB) | -
BMOGDS2: Bis-molybdopterin guanine dinucleotide synthase | Bis-molybdopterin mono-guanine dinucleotide + GTP + H+ => Bis-molybdopterin guanine dinucleotide + Diphosphate | cytosol | - | mobA or (mobA and mobB) | -
BWCOS: Tungsten bispterin cofactor synthase | Adenylated molybdopterin + Tungsten binding cofactor => AMP + Tungsten bispterin cofactor + Cu2+ | cytosol | - | moeA | -
BWCOGDS1: Tungsten bispterin guanine dinucleotide synthase (single GDP) | Tungsten bispterin cofactor + GTP + H+ => Tungsten bispterin cofactor mono-guanine dinucleotide + Diphosphate | cytosol | - | mobA or (mobA and mobB) | -
BWCOGDS2: Tungsten bispterin guanine dinucleotide synthase | Tungsten bispterin cofactor mono-guanine dinucleotide + GTP + H+ => Tungsten bispterin cofactor guanine dinucleotide + Diphosphate | cytosol | - | mobA or (mobA and mobB) | -
MOCOS: Molybdenum cofactor synthase | 2 H+ + Molybdate + Adenylated molybdopterin => AMP + Cu2+ + H2O + Molybdenum cofactor | cytosol | - | moeA | -
MOCDS: Molybdopterin cytidine dinucleotide synthase | CTP + H+ + Molybdenum cofactor => Molybdopterin cytosine dinucleotide + Diphosphate | cytosol | - | mocA | -
MOGDS: Molybdopterin guanine dinucleotide synthase | GTP + H+ + Molybdenum cofactor => Molybdopterin guanine dinucleotide + Diphosphate | cytosol | - | mobA or (mobA and mobB) | -
WCOS: Tungsten pterin cofactor synthase | 2 H+ + Adenylated molybdopterin + Tungstate => AMP + Cu2+ + H2O + Tungsten binding cofactor | cytosol | - | moeA | -
GLUCYS: Gamma-glutamylcysteine synthetase | ATP + L-Cysteine + L-Glutamate => ADP + Gamma-L-Glutamyl-L-cysteine + H+ + Phosphate | cytosol | 6.3.2.2 | gshA | -
GTHS: Glutathione synthetase | ATP + Gamma-L-Glutamyl-L-cysteine + Glycine => ADP + Reduced glutathione + H+ + Phosphate | cytosol | 6.3.2.3 | gshB | -
FALGTHLs: Formaldehyde glutathione ligase (spontaneous) | Formaldehyde + Reduced glutathione <=> Hydroxymethylglutathione | cytosol | 4.4.1.22 | none (spontaneous) | -
FALDH2: Formaldehyde dehydrogenase | Hydroxymethylglutathione + NAD+ <=> S-Formylglutathione + H+ + NADH | cytosol | 1.1.1, 1.1.1.284 | frmA | -
SFGTHi: S-Formylglutathione hydralase | S-Formylglutathione + H2O => Formate + Reduced glutathione + H+ | cytosol | 3.1.2.12 | yeiG or frmB | -
GTHOr: Glutathione oxidoreductase | Oxidized glutathione + H+ + NADPH <=> 2 Reduced glutathione + NADP+ | cytosol | 1.8.1.7 | gor | -
GLUTRS: Glutamyl-tRNA synthetase | ATP + L-Glutamate + TRNA (Glu) => AMP + L-Glutamyl-tRNA(Glu) + Diphosphate | cytosol | 6.1.1, 6.1.1.17, 6.1.1.24 | gltX | -
GLUTRR: Glutamyl-tRNA reductase | L-Glutamyl-tRNA(Glu) + H+ + NADPH => L-Glutamate 1-semialdehyde + NADP+ + TRNA (Glu) | cytosol | 1.2.1.70 | hemA | -
G1SAT: Glutamate-1-semialdehyde aminotransferase | L-Glutamate 1-semialdehyde <=> 5-Amino-4-oxopentanoate | cytosol | 5.4.3.8 | hemL | -
PPBNGS: Porphobilinogen synthase | 2 5-Amino-4-oxopentanoate => 2 H2O + H+ + Porphobilinogen | cytosol | 4.2.1.24 | hemB | -
HMBS: Hydroxymethylbilane synthase | H2O + 4 Porphobilinogen => Hydroxymethylbilane + 4 Ammonium | cytosol | 2.5.1.61, 4.3.1.8 | hemC | -
UPP3S: Uroporphyrinogen-III synthase | Hydroxymethylbilane => H2O + Uroporphyrinogen III | cytosol | 4.2.1.75 | hemD | -
UPP3MT: Uroporphyrinogen methyltransferase | 2 S-Adenosyl-L-methionine + Uroporphyrinogen III => 2 S-Adenosyl-L-homocysteine + Dihydrosirohydrochlorin + H+ | cytosol | 2.1.1.107 | hemX or cysG | -
SHCHD2: Sirohydrochlorin dehydrogenase (NAD) | Dihydrosirohydrochlorin + NAD+ => H+ + NADH + Sirohydrochlorin | cytosol | 1.3.1.76 | cysG | -
UPPDC1: Uroporphyrinogen decarboxylase (uroporphyrinogen III) | 4 H+ + Uroporphyrinogen III => 4 CO2 + Coproporphyrinogen III | cytosol | 4.1.1.37 | hemE | -
CPPPGO: Coproporphyrinogen oxidase (O2 required) | Coproporphyrinogen III + 2 H+ + O2 => 2 CO2 + 2 H2O + Protoporphyrinogen IX | cytosol | 1.3.3.3 | hemF | -
PPPGO: Protoporphyrinogen oxidase (aerobic) | 1.5 O2 + Protoporphyrinogen IX => 3 H2O + Protoporphyrin | cytosol | 1.3.3.4 | hemG | -
PPPGO3: Protoporphyrinogen oxidase (anaerobic) | 3 Fumarate + Protoporphyrinogen IX => Protoporphyrin + 3 Succinate | cytosol | 1.3.3.4 | hemG | -
CPPPGO2: Oxygen Independent coproporphyrinogen-III oxidase | 2 S-Adenosyl-L-methionine + Coproporphyrinogen III => 2 CO2 + 2 5'-Deoxyadenosine + 2 L-Methionine + Protoporphyrinogen IX | cytosol | 1.3.98.3, 1.3.99.22 | hemN | -
OHPBAT: O-Phospho-4-hydroxy-L-threonine:2-oxoglutarate aminotransferase | L-Glutamate + 2-Oxo-3-hydroxy-4-phosphobutanoate <=> 2-Oxoglutarate + O-Phospho-4-hydroxy-L-threonine | cytosol | 2.6.1.52 | serC | -
SEPHCHCS: 2-succinyl-5-enolpyruvyl-6-hydroxy-3-cyclohexene-1-carboxylate synthase | 2-Oxoglutarate + H+ + Isochorismate => 2-succinyl-5-enolpyruvyl-6-hydroxy-3-cyclohexene-1-carboxylate + CO2 | cytosol | 2.2.1.9 | menD | -
SHCHCS3: 2-succinyl-6-hydroxy-2,4-cyclohexadiene 1-carboxylate synthase | 2-succinyl-5-enolpyruvyl-6-hydroxy-3-cyclohexene-1-carboxylate => 2-Succinyl-6-hydroxy-2,4-cyclohexadiene-1-carboxylate + Pyruvate | cytosol | 4.2.99.20 | menH | -
SUCBZS: O-succinylbenzoate-CoA synthase | 2-Succinyl-6-hydroxy-2,4-cyclohexadiene-1-carboxylate => H2O + O-Succinylbenzoate | cytosol | 4.2.1.113 | menC | -
SUCBZL: O-succinylbenzoate-CoA ligase | ATP + CoA + O-Succinylbenzoate => AMP + Diphosphate + O-Succinylbenzoyl-CoA | cytosol | 6.2.1.26 | menE | -
DHNCOAS: 1,4-dihydroxy-2-napthoyl-CoA synthase | H+ + O-Succinylbenzoyl-CoA => 1,4-dihydroxy-2-napthoyl-CoA + H2O | cytosol | - | menB | -
DHNCOAT: 1,4-dihydroxy-2-napthoyl-CoA thioesterase | 1,4-dihydroxy-2-napthoyl-CoA + H2O => CoA + 1,4-Dihydroxy-2-naphthoate + H+ | cytosol | - | ybgC | -
4HTHRS: 4-Hydroxy-L-threonine synthase | H2O + O-Phospho-4-hydroxy-L-threonine => 4-Hydroxy-L-threonine + Phosphate | cytosol | 4.2.3, 4.2.3.1 | thrC | -
AMPMS2: 4-amino-2-methyl-5-phosphomethylpyrimidine synthetase | 5-amino-1-(5-phospho-D-ribosyl)imidazole + H2O + NAD+ => 4-Amino-2-methyl-5-phosphomethylpyrimidine + 2 Formate + 3 H+ + NADH | cytosol | - | thiC | -
PMPK: Phosphomethylpyrimidine kinase | 4-Amino-2-methyl-5-phosphomethylpyrimidine + ATP => 2-Methyl-4-amino-5-hydroxymethylpyrimidine diphosphate + ADP | cytosol | 2.7.4.7 | thiD | -
2MAHMP: 2-Methyl-4-amino-5-hydroxymethylpyrimidine diphosphatase | 2-Methyl-4-amino-5-hydroxymethylpyrimidine diphosphate + H2O => 4-Amino-2-methyl-5-phosphomethylpyrimidine + H+ + Phosphate | cytosol | - | cof or nudJ | -
ASP1DC: Aspartate 1-decarboxylase | L-Aspartate + H+ => Beta-Alanine + CO2 | cytosol | 4.1.1.11, 4.1.1.15 | panD | -
PANTS: Pantothenate synthase | Beta-Alanine + ATP + (R)-Pantoate => AMP + H+ + (R)-Pantothenate + Diphosphate | cytosol | 6.3.2.1 | panC | -
PNTK: Pantothenate kinase | ATP + (R)-Pantothenate => D-4'-Phosphopantothenate + ADP + H+ | cytosol | 2.7.1.33 | coaA | -
PPNCL2: Phosphopantothenate-cysteine ligase | D-4'-Phosphopantothenate + CTP + L-Cysteine => N-((R)-4-Phosphopantothenoyl)-L-cysteine + CMP + H+ + Diphosphate | cytosol | 6.3.2.5 | dfp | -
PPCDC: Phosphopantothenoylcysteine decarboxylase | N-((R)-4-Phosphopantothenoyl)-L-cysteine + H+ => CO2 + Pantetheine 4'-phosphate | cytosol | 4.1.1.36 | dfp | -
PTPATi: Pantetheine-phosphate adenylyltransferase | ATP + H+ + Pantetheine 4'-phosphate => Dephospho-CoA + Diphosphate | cytosol | 2.7.7.3 | coaD | -
DPCOAK: Dephospho-CoA kinase | ATP + Dephospho-CoA => ADP + CoA + H+ | cytosol | 2.7.1.24 | coaE | -
TPRDCOAS: Triphosphoribosyl-dephospho-CoA synthase | ATP + Dephospho-CoA => 2'-(5''-triphosphoribosyl)-3'-dephospho-CoA + Adenine | cytosol | 2.4.2.52 | citG | -
ASPO3: L-aspartate oxidase | L-Aspartate + Ubiquinone-8 => H+ + Iminoaspartate + Ubiquinol-8 | cytosol | - | nadB | -
QULNS: Quinolinate synthase | Dihydroxyacetone phosphate + Iminoaspartate => 2 H2O + Phosphate + Quinolinate | cytosol | 2.5.1.72 | nadA | -
NNDPR: Nicotinate-nucleotide diphosphorylase (carboxylating) | 2 H+ + 5-Phospho-alpha-D-ribose 1-diphosphate + Quinolinate => CO2 + Nicotinate D-ribonucleotide + Diphosphate | cytosol | 2.4.2.19 | nadC | -
NNDMBRT: Nicotinate-nucleotide dimethylbenzimidazole phosphoribosyltransferase | 5,6-Dimethylbenzimidazole + Nicotinate D-ribonucleotide => N1-(5-Phospho-alpha-D-ribosyl)-5,6-dimethylbenzimidazole + H+ + Nicotinate | cytosol | 2.4.2.21 | cobT | -
RZ5PP: Alpha-ribazole 5-phosphate phosphatase | N1-(5-Phospho-alpha-D-ribosyl)-5,6-dimethylbenzimidazole + H2O => Phosphate + N1-(alpha-D-ribosyl)-5,6-dimethylbenzimidazole | cytosol | 3.1.3.73 | cobC | -
ADOCBLS: Adenosylcobalamin 5'-phosphate synthase | Adenosine-GDP-cobinamide + N1-(alpha-D-ribosyl)-5,6-dimethylbenzimidazole => Adenosylcobalamin + GMP + H+ | cytosol | 2.7.8.26 | cobS | -
CBLAT: Cob(I)alamin adenosyltransferase | ATP + Cob(I)alamin + H+ <=> Adenosylcobalamin + Inorganic triphosphate | cytosol | 2.5.1.17 | btuR | -
CBIAT: Cobinamide adenyltransferase | ATP + Cobinamide + H+ <=> Adenosyl cobinamide + Inorganic triphosphate | cytosol | 2.5.1.17 | btuR | -
ADOCBIK: Adenosyl cobinamide kinase | Adenosyl cobinamide + ATP => Adenosyl cobinamide phosphate + ADP + H+ | cytosol | 2.7.1.156 | cobU | -
ACBIPGT: Adenosyl cobinamide phosphate guanyltransferase | Adenosyl cobinamide phosphate + GTP + H+ => Adenosine-GDP-cobinamide + Diphosphate | cytosol | 2.7.7.62 | cobU | -
NAMNPP: Nicotinic acid mononucleotide pyrophosphorylase | ATP + H2O + Nicotinate + 5-Phospho-alpha-D-ribose 1-diphosphate => ADP + Nicotinate D-ribonucleotide + Phosphate + Diphosphate | cytosol | 6.3.4.21 | pncB | -
ASPO4: L-aspartate oxidase | L-Aspartate + Menaquinone 8 => H+ + Iminoaspartate + Menaquinol 8 | cytosol | - | nadB | -
ASPO5: L-aspartate oxidase | L-Aspartate + Fumarate => H+ + Iminoaspartate + Succinate | cytosol | 1.5.99 | nadB | -
ASPO6: L-aspartate oxidase | L-Aspartate + O2 => Hydrogen peroxide + H+ + Iminoaspartate | cytosol | 1.4.3.16 | nadB | -
BSORx: Biotin sulfoxide reductase | D-biotin d-sulfoxide + H+ + NADH => Biotin + H2O + NAD+ | cytosol | - | bisC | -
BSORy: Biotin sulfoxide reductase | D-biotin d-sulfoxide + H+ + NADPH => Biotin + H2O + NADP+ | cytosol | 1.-.-.- | bisC | -
CHRPL: Chorismate pyruvate lyase | Chorismate => 4-Hydroxybenzoate + Pyruvate | cytosol | 4.1.3.40 | ubiC | -
CPMPS: Cyclic pyranopterin monophosphate synthase | GTP + H2O => Cyclic pyranopterin monophosphate + Diphosphate | cytosol | 4.1.99.18 | moaA and moaC | -
DB4PS: 3,4-Dihydroxy-2-butanone-4-phosphate synthase | D-Ribulose 5-phosphate => 3,4-dihydroxy-2-butanone 4-phosphate + Formate + H+ | cytosol | 4.1.99.12 | ribB | -
RBFSa: Riboflavin synthase | 4-(1-D-Ribitylamino)-5-aminouracil + 3,4-dihydroxy-2-butanone 4-phosphate => 6,7-Dimethyl-8-(1-D-ribityl)lumazine + 2 H2O + Phosphate | cytosol | 2.5.1.78, 2.5.1.9 | ribC | -
RBFSb: Riboflavin synthase | 2 6,7-Dimethyl-8-(1-D-ribityl)lumazine => 4-(1-D-Ribitylamino)-5-aminouracil + Riboflavin | cytosol | 2.5.1.9 | ribE | -
FLVR: Flavin reductase | H+ + NADPH + Riboflavin => NADP+ + Reduced riboflavin | cytosol | 1.5.1.30, 1.5.1.41 | fre or (cysI and cysJ) | -
FLVRx: Flavin reductase (NAD) | H+ + NADH + Riboflavin => NAD+ + Reduced riboflavin | cytosol | 1.5.1.36, 1.5.1.41 | fre | -
RBFK: Riboflavin kinase | ATP + Riboflavin => ADP + FMN + H+ | cytosol | 2.7.1.26 | ribF | -
FMNAT: FMN adenylyltransferase | ATP + FMN + H+ => FAD + Diphosphate | cytosol | 2.7.7.2 | ribF | -
FMNRx: FMN reductase | FMN + H+ + NADH => Reduced FMN + NAD+ | cytosol | 1.5.1.-, 1.5.1.36, 1.5.1.39 | ssuE or fre | -
FMNRx2: FMN reductase | FMN + H+ + NADPH => Reduced FMN + NADP+ | cytosol | 1.5.1.-, 1.5.1.38, 1.5.1.39 | ssuE or fre or (cysI and cysJ) | -
DHBSH: 2,3-dihydroxybenzoylserine hydrolase | 2,3-dihydroxybenzoylserine + H2O => 2,3-Dihydroxybenzoate + L-Serine | cytosol | - | - | -
DHBD: 2,3-dihydro-2,3-dihydroxybenzoate dehydrogenase | 2,3-Dihydro-2,3-dihydroxybenzoate + NAD+ <=> 2,3-Dihydroxybenzoate + H+ + NADH | cytosol | 1.3.1.28 | entA | -
DHBS: 2,3-dihydroxybenzoate adenylate synthase | 2,3-Dihydroxybenzoate + ATP + H+ => (2,3-Dihydroxybenzoyl)adenylate + Diphosphate | cytosol | 2.7.7.58 | entE | -
ENTCS: Enterochelin synthase | 3 (2,3-Dihydroxybenzoyl)adenylate + 3 L-seryl-AMP => 6 AMP + Enterochelin + 9 H+ | cytosol | - | entD | -
SERASr: (L-seryl)adenylate synthase | ATP + H+ + L-Serine <=> Diphosphate + L-seryl-AMP | cytosol | - | entF | -
DXYLK: 1-Deoxy-D-xylulose kinase | ATP + 1-deoxy-D-xylulose => ADP + 1-deoxy-D-xylulose 5-phosphate + H+ | cytosol | 2.7.1 | xylB | -
E4PD: Erythrose 4-phosphate dehydrogenase | D-Erythrose 4-phosphate + H2O + NAD+ <=> 4-Phospho-D-erythronate + 2 H+ + NADH | cytosol | 1.2.1.72 | epd or gapA | -
PERD: Erythronate 4-phosphate (4per) dehydrogenase | 4-Phospho-D-erythronate + NAD+ <=> H+ + NADH + 2-Oxo-3-hydroxy-4-phosphobutanoate | cytosol | 1.1.1.290 | pdxB | -
FADRx: FAD reductase | FAD + H+ + NADH => FADH2 + NAD+ | cytosol | 1.5.1.36, 1.5.1.37, 1.5.1.45 | fre | -
FADRx2: FAD reductase | FAD + H+ + NADPH => FADH2 + NADP+ | cytosol | 1.5.1.30, 1.5.1.45 | cysI and cysJ | -
GDPDPK: GDP diphosphokinase | ATP + GDP => AMP + H+ + Guanosine 3',5'-bis(diphosphate) | cytosol | 2.7.6.5 | relA or spoT | -
PPGPPDP: Guanosine-3',5'-bis(diphosphate) 3'-diphosphatase | H2O + Guanosine 3',5'-bis(diphosphate) => GDP + Diphosphate | cytosol | 3.1.7.2 | spoT | -
GTHRDHpp: Glutathione hydralase (periplasmic) | Reduced glutathione + H2O => Cys-Gly + L-Glutamate | periplasm | 3.4.19, 3.4.19.13 | ggt | -
GTPCI: GTP cyclohydrolase I | GTP + H2O => 2-Amino-4-hydroxy-6-(erythro-1,2,3-trihydroxypropyl)dihydropteridine triphosphate + Formate + H+ | cytosol | 3.5.4.16 | folE | -
CPH4S: 6-carboxy-5,6,7,8-tetrahydropterin synthase | 2-Amino-4-hydroxy-6-(erythro-1,2,3-trihydroxypropyl)dihydropteridine triphosphate + H2O => Acetaldehyde + 6-carboxy-5,6,7,8-tetrahydropterin + H+ + Inorganic triphosphate | cytosol | 4.1.2.50 | queD | -
CDGS: 7-deaza-7-carboxyguanine synthase | 6-carboxy-5,6,7,8-tetrahydropterin + H+ => 7-deaza-7-carboxyguanine + Ammonium | cytosol | 4.3.99.3 | - | -
CCGS: 7-cyano-7-carbaguanine synthase | ATP + 7-deaza-7-carboxyguanine + Ammonium => ADP + H2O + H+ + Phosphate + 7-cyano-7-carbaguanine | cytosol | 6.3.4.20 | queC | -
CDGR: 7-cyano-7-deazaguanine reductase | 3 H+ + 2 NADPH + 7-cyano-7-carbaguanine => 2 NADP+ + 7-aminomethyl-7-deazaguanine | cytosol | 1.7.1.13 | queF | -
DHPTPE: Dihydroneopterin triphosphate 2'-epimerase | 2-Amino-4-hydroxy-6-(erythro-1,2,3-trihydroxypropyl)dihydropteridine triphosphate <=> Dihydromonapterin-triphosphate | cytosol | 5.1.99. | folX | -
DNTPPA: Dihydroneopterin triphosphate pyrophosphatase | 2-Amino-4-hydroxy-6-(erythro-1,2,3-trihydroxypropyl)dihydropteridine triphosphate + H2O => Dihydroneopterin monophosphate + H+ + Diphosphate | cytosol | 3.6.1.67 | mutT or nudB | -
DNMPPA: Dihydroneopterin monophosphate dephosphorylase | Dihydroneopterin monophosphate + H2O => Dihydroneopterin + Phosphate | cytosol | 3.6.1, 3.6.1.- | - | -
DHNPA2r: Dihydroneopterin aldolase reversible | Dihydroneopterin <=> 6-hydroxymethyl dihydropterin + Glycolaldehyde | cytosol | 4.1.2.25 | folB | -
HPPK2: 6-hydroxymethyl-dihydropterin pyrophosphokinase | 6-hydroxymethyl dihydropterin + ATP => 6-hydroxymethyl-dihydropterin pyrophosphate + AMP + H+ | cytosol | 2.7.6.3 | folK | -
DHNPTE: Dihydroneopterin epimerase | Dihydroneopterin <=> Dihydromonapterin | cytosol | - | folB | -
DHMPTR: Dihydromonapterin reductase | Dihydromonapterin + H+ + NADPH => NADP+ + Tetrahydromonapterin | cytosol | - | folM | -
GTPCII2: GTP cyclohydrolase II (25drapp) | GTP + 3 H2O => 2,5-Diamino-6-(ribosylamino)-4-(3H)-pyrimidinone 5'-phosphate + Formate + 2 H+ + Diphosphate | cytosol | 3.5.4.25 | ribA | -
DHPPDA2: Diaminohydroxyphosphoribosylaminopryrimidine deaminase (25drapp) | 2,5-Diamino-6-(ribosylamino)-4-(3H)-pyrimidinone 5'-phosphate + H2O + H+ => 5-Amino-6-(5'-phosphoribosylamino)uracil + Ammonium | cytosol | 3.5.4.26 | ribD | -
APRAUR: 5-amino-6-(5-phosphoribosylamino)uracil reductase | 5-Amino-6-(5'-phosphoribosylamino)uracil + H+ + NADPH => 5-Amino-6-(5'-phosphoribitylamino)uracil + NADP+ | cytosol | 1.1.1.193 | ribD | -
PMDPHT: Pyrimidine phosphatase | 5-Amino-6-(5'-phosphoribitylamino)uracil + H2O => 4-(1-D-Ribitylamino)-5-aminouracil + Phosphate | cytosol | 3.1.3.-, 3.1.3.104 | - | -
GTPDPK: GTP diphosphokinase | ATP + GTP => AMP + Guanosine 3'-diphosphate 5'-triphosphate + H+ | cytosol | 2.7.6.5 | relA | -
GDPTPDP: Guanosine 3'-diphosphate 5'-triphosphate 3'-diphosphatase | Guanosine 3'-diphosphate 5'-triphosphate + H2O => GTP + Diphosphate | cytosol | 3.1.7.2 | spoT | -
GTPDPDP: Guanosine-5'-triphosphate,3'-diphosphate diphosphatase | Guanosine 3'-diphosphate 5'-triphosphate + H2O => H+ + Phosphate + Guanosine 3',5'-bis(diphosphate) | cytosol | 3.6.1.11, 3.6.1.40 | gpp | -
HETZK: Hydroxyethylthiazole kinase | 4-Methyl-5-(2-hydroxyethyl)-thiazole + ATP => 4-Methyl-5-(2-phosphoethyl)-thiazole + ADP + H+ | cytosol | 2.7.1.50 | thiM | -
HMPK1: Hydroxymethylpyrimidine kinase (ATP) | 4-Amino-5-hydroxymethyl-2-methylpyrimidine + ATP => 4-Amino-2-methyl-5-phosphomethylpyrimidine + ADP + H+ | cytosol | 2.7.1.49 | thiD or pdxK | -
ICHORS_copy1: Isochorismate synthase | Chorismate <=> Isochorismate | cytosol | 5.4.4.2 | menF | -
ICHORT: Isochorismatase | H2O + Isochorismate => 2,3-Dihydro-2,3-dihydroxybenzoate + Pyruvate | cytosol | 3.3.2.1 | entB | -
ICHORS_copy2: Isochorismate synthase | Chorismate => Isochorismate | cytosol | 5.4.4.2 | entC | -
LIPATPT: Lipoate-ATP adenylate transferase | ATP + Lipoate => Lipoyl-AMP + Diphosphate | cytosol | 2.7.7.63, 6.3.1.20 | lplA | -
LIPAMPL: Lipoyl-adenylate protein ligase | Lipoyl-AMP => AMP + Lipoate (protein bound) | cytosol | - | lplA | -
LIPOCT: Lipoyl(octanoyl) transferase | H+ + Octanoyl-ACP (n-C8:0ACP) => Acyl carrier protein + Octanoate (protein bound) | cytosol | - | lipB | -
MALCOAMT: Malonyl-CoA methyltransferase | S-Adenosyl-L-methionine + Malonyl-CoA => S-Adenosyl-L-homocysteine + Malonyl-CoA methyl ester | cytosol | - | bioC | -
OGMEACPS: 3-Oxo-glutaryl-[ACP] methyl ester synthase | H+ + Malonyl-[acyl-carrier protein] + Malonyl-CoA methyl ester => CO2 + CoA + 3-Oxo-glutaryl-[acyl-carrier protein] methyl ester | cytosol | - | fabH | -
OGMEACPR: 3-Oxo-glutaryl-[ACP] methyl ester reductase | H+ + NADPH + 3-Oxo-glutaryl-[acyl-carrier protein] methyl ester => 3-Hydroxyglutaryl-[acyl-carrier protein] methyl ester + NADP+ | cytosol | - | fabG | -
OGMEACPD: 3-Oxo-glutaryl-[ACP] methyl ester dehydratase | 3-Hydroxyglutaryl-[acyl-carrier protein] methyl ester => Enoylglutaryl-[acyl-carrier protein] methyl ester + H2O | cytosol | 4.2.1.59 | fabZ | -
EGMEACPR: Enoylglutaryl-[ACP] methyl ester reductase | Enoylglutaryl-[acyl-carrier protein] methyl ester + H+ + NADPH => Glutaryl-[acyl-carrier protein] methyl ester + NADP+ | cytosol | 1.3.1.10 | fabI | -
OPMEACPS: 3-Oxo-pimeloyl-[ACP] methyl ester synthase | Glutaryl-[acyl-carrier protein] methyl ester + H+ + Malonyl-[acyl-carrier protein] => Acyl carrier protein + CO2 + 3-Oxo-pimeloyl-[acyl-carrier protein] methyl ester | cytosol | - | fabB | -
OPMEACPR: 3-Oxo-pimeloyl-[ACP] methyl ester reductase | H+ + NADPH + 3-Oxo-pimeloyl-[acyl-carrier protein] methyl ester => 3-Hydroxypimeloyl-[acyl-carrier protein] methyl ester + NADP+ | cytosol | - | fabG | -
OPMEACPD: 3-Oxo-pimeloyl-[ACP] methyl ester dehydratase | 3-Hydroxypimeloyl-[acyl-carrier protein] methyl ester => Enoylpimeloyl-[acyl-carrier protein] methyl ester + H2O | cytosol | 4.2.1.59 | fabZ | -
EPMEACPR: Enoylpimeloyl-[ACP] methyl ester reductase | Enoylpimeloyl-[acyl-carrier protein] methyl ester + H+ + NADPH => NADP+ + Pimeloyl-[acyl-carrier protein] methyl ester | cytosol | 1.3.1.10 | fabI | -
PMEACPE: Pimeloyl-[ACP] methyl ester esterase | H2O + Pimeloyl-[acyl-carrier protein] methyl ester => Methanol + Pimeloyl-[acyl-carrier protein] | cytosol | 3.1.1.85 | bioH | -
MOHMT: 3-methyl-2-oxobutanoate hydroxymethyltransferase | 3-Methyl-2-oxobutanoate + H2O + 5,10-Methylenetetrahydrofolate => 2-Dehydropantoate + 5,6,7,8-Tetrahydrofolate | cytosol | 2.1.2.11 | panB | -
DPR: 2-dehydropantoate 2-reductase | 2-Dehydropantoate + H+ + NADPH => NADP+ + (R)-Pantoate | cytosol | 1.1.1.169 | panE or ilvC | -
NADDP: NAD diphosphatase | H2O + NAD+ => AMP + 2 H+ + NMN | cytosol | 3.6.1.22, 3.6.1.9 | nudC or ligA | -
NMNAT: Nicotinamide-nucleotide adenylyltransferase | ATP + H+ + NMN => NAD+ + Diphosphate | cytosol | 2.7.7.1, 2.7.7.18 | nadR or nadD | -
NMNDA: Nicotinamide-nucleotide amidase | H2O + NMN => Ammonium + Nicotinate D-ribonucleotide | cytosol | 3.5.1.42 | - | -
NMNN: NMN nucleosidase | H2O + NMN => H+ + Nicotinamide + Alpha-D-Ribose 5-phosphate | cytosol | 3.2.2.14 | - | -
NNAM: Nicotinamidase | H2O + Nicotinamide => Nicotinate + Ammonium | cytosol | 3.5.1.19 | pncA | -
NADK: NAD kinase | ATP + NAD+ => ADP + H+ + NADP+ | cytosol | 2.7.1.23 | nadK | -
NADN: NAD nucleosidase | H2O + NAD+ => ADPribose + H+ + Nicotinamide | cytosol | 3.2.2.5, 3.2.2.6, 3.5.1.- | - | -
NADPPPS: NADP phosphatase | H2O + NADP+ => NAD+ + Phosphate | cytosol | 3.1.3.-, 3.1.3.1, 3.1.3.2 | - | -
NADS1: NAD synthase (nh3) | ATP + Deamino-NAD+ + Ammonium => AMP + H+ + NAD+ + Diphosphate | cytosol | 6.3.1.5, 6.3.5.1 | nadE | -
OCTNLL: Octanoate non-lipoylated apo domain ligase | ATP + H+ + Octanoate (n-C8:0) => AMP + Octanoate (protein bound) + Diphosphate | cytosol | - | lplA | -
TMK: Thiamine kinase | ATP + Thiamin => ADP + H+ + Thiamin monophosphate | cytosol | 2.7.1.89 | thiK | -
TYRL: Tyrosine lyase | S-Adenosyl-L-methionine + NADPH + L-Tyrosine => P-Cresol + 5'-Deoxyadenosine + Dehydroglycine + H+ + L-Methionine + NADP+ | cytosol | 4.1.99.19 | thiG | -

Genes: cof, nudJ, thrC, mtn, cobU, acpT, acpS, pabC, pabA, pabB, cobS, glyA, ltaE, bioA, ubiE, thiC, bioF, ribD, panD, nadB, moeA, mobA, mobB, bisC, bioB, btuR, queC, queF, ispE, ubiC, queD, moaA, moaC, hemF, hemN, ribB, bioD, entA, entE, folM, folA, folC, menA, menB, ybgC, folB, folP, folX, ispA, ispH, ubiG, mutT, nudB, coaE, panE, ilvC, dxr, dxs, xylB, epd, gapA, fabI, entD, fre, cysI, cysJ, frmA, hemH, ytfE, ribF, ssuE, hemL, relA, spoT, gshA, hemA, gltX, gor, ggt, gshB, folE, ribA, gpp, ubiA, cyoE, thiM, hemC, thiD, pdxK, folK, iscS, iscU, cyaY, iscA, menF, entC, entB, idi, lplA, lipB, lipA, bioC, fldB, ispG, fldA, ispF, ispD, moaD, mocA, panB, mog, moaE, moeB, nudC, ligA, nadK, nadE, pncB, nadR, nadD, pncA, cobT, nadC, ispB, fabZ, fabG, fabH, serC, ubiF, ubiH, ubiD, ubiX, ubiB, fabB, panC, pdxH, pdxA, pdxJ, ybhA, pdxB, bioH, coaA, hemB, dfp, hemG, coaD, pdxY, yigL, nadA, ribC, ribE, cobC, sufE, sufC, sufB, sufD, sufS, sufA, menD, entF, yeiG, frmB, menH, cysG, menE, menC, thiI, thiF, thiH, thiS, thiK, thiL, thiE, citG, thiG, ispU, hemX, hemD, hemE